A KEGG organism pathway
Organism: Lacticaseibacillus rhamnosus Lc 705 (Prokaryotes > Bacteria > Bacilli > Lacticaseibacillus)
Genes are placed on KEGG's reference pathway by orthology. The organism may not use every step.

## Genes
  tRNA-Met (LC705_02921): tRNA-Met [K14230]
  tRNA-Met (LC705_02922): tRNA-Met [K14230]
  tRNA-Met (LC705_02923): tRNA-Met [K14230]
  tRNA-Met (LC705_02931): tRNA-Met [K14230]
  dnaK (LC705_01585): Chaperone protein dnaK [K04043]
  groL (LC705_02228): 60 kDa chaperonin GROEL [K04077; EC 5.6.1.7]

Name of this pathway: Integrated stress response (ISR) signaling pathway - Lacticaseibacillus rhamnosus Lc 705
KEGG pathway lrl04156
Class: Cellular Processes > Cell growth and death
